# Porphyrin metabolism - Pseudomonas monteilii SB3101
KEGG pathway pmot00860
Organism: Pseudomonas monteilii SB3101 (Prokaryotes > Bacteria > other Gammaproteobacteria > Pseudomonas)
Projected from a reference pathway through KEGG orthologs, so not all of it need apply to this organism.
Class: Metabolism > Metabolism of cofactors and vitamins

[Heme biosynthesis, plants and bacteria, glutamate => heme (module M00121, complete in this genome)]
Step 1: L-Glutamate => L-Glutamyl-tRNA(Glu). tRNA(Glu) + L-Glutamate + ATP <=> L-Glutamyl-tRNA(Glu) + Diphosphate + AMP (R05578, EC 6.1.1.17). Catalysed by glutamyl-tRNA synthetase: X970_05770.
Step 2: L-Glutamyl-tRNA(Glu) => (S)-4-Amino-5-oxopentanoate. L-Glutamyl-tRNA(Glu) + NADPH + H+ <=> (S)-4-Amino-5-oxopentanoate + tRNA(Glu) + NADP+ (R04109, EC 1.2.1.70). Catalysed by glutamyl-tRNA reductase: X970_02155.
Step 3: (S)-4-Amino-5-oxopentanoate => 5-Aminolevulinate. 5-Aminolevulinate <=> (S)-4-Amino-5-oxopentanoate (R02272, EC 5.4.3.8). Catalysed by glutamate-1-semialdehyde 2,1-aminomutase: X970_22455.
Step 4: 5-Aminolevulinate => Porphobilinogen. 2 5-Aminolevulinate <=> Porphobilinogen + 2 H2O (R00036, EC 4.2.1.24). Catalysed by porphobilinogen synthase: X970_14010.
Step 5: Porphobilinogen => Hydroxymethylbilane. 4 Porphobilinogen + H2O <=> Hydroxymethylbilane + 4 Ammonia (R00084, EC 2.5.1.61). Catalysed by hydroxymethylbilane synthase: X970_26655.
Step 6: Hydroxymethylbilane => Uroporphyrinogen III. Hydroxymethylbilane <=> Uroporphyrinogen III + H2O (R03165, EC 4.2.1.75). Catalysed by uroporphyrinogen-III synthase: X970_26660.
Step 7: Uroporphyrinogen III => Coproporphyrinogen III. Uroporphyrinogen III <=> Coproporphyrinogen III + 4 CO2 (R03197, EC 4.1.1.37). Catalysed by uroporphyrinogen decarboxylase: hemE (X970_23915).
Step 8: Coproporphyrinogen III => Protoporphyrinogen IX. Coproporphyrinogen III + Oxygen <=> Protoporphyrinogen IX + 2 CO2 + 2 H2O (R03220, EC 1.3.3.3). Catalysed by coproporphyrinogen III oxidase: X970_26025.
Step 9: Protoporphyrinogen IX => Protoporphyrin. Protoporphyrinogen IX + 3 Acceptor <=> Protoporphyrin + 3 Reduced acceptor (R12605, EC 1.3.99.-). Catalysed by protoporphyrinogen IX oxidase: X970_00520.
Step 10: Protoporphyrin => Heme. Protoporphyrin + Fe2+ <=> Heme + 2 H+ (R00310, EC 4.98.1.1). Catalysed by protoporphyrin/coproporphyrin ferrochelatase: X970_02215.

[Cobalamin biosynthesis, cobyrinate a,c-diamide => cobalamin (module M00122, complete in this genome)]
Step 1: Cob(II)yrinate a,c diamide => Adenosyl cobyrinate a,c diamide. 2 ATP + 2 Cob(II)yrinate a,c diamide + [Reduced NADPH---hemoprotein reductase] <=> 2 Triphosphate + 2 Adenosyl cobyrinate a,c diamide + [Oxidized NADPH---hemoprotein reductase] (R12184, EC 2.5.1.17). Catalysed by cob(I)alamin adenosyltransferase: X970_21020; cob(I)alamin adenosyltransferase: X970_04465.
Step 2: Adenosyl cobyrinate a,c diamide => Adenosyl cobyrinate hexaamide. Adenosyl cobyrinate a,c diamide + 4 L-Glutamine + 4 ATP + 4 H2O <=> Adenosyl cobyrinate hexaamide + 4 L-Glutamate + 4 Orthophosphate + 4 ADP (R05225, EC 6.3.5.10). Catalysed by adenosylcobyric acid synthase: X970_04490.
Step 3: Adenosyl cobyrinate hexaamide => Adenosyl cobinamide. ATP + Adenosyl cobyrinate hexaamide + (R)-1-Aminopropan-2-ol <=> ADP + Orthophosphate + Adenosyl cobinamide (R07302, EC 6.3.1.10). Catalysed by cobalamin biosynthesis protein CobC: X970_04485; adenosylcobinamide-phosphate synthase: X970_04480.
Step 4: Adenosyl cobinamide => Adenosyl cobinamide phosphate. Adenosyl cobinamide + ATP <=> Adenosyl cobinamide phosphate + ADP (R05221, EC 2.7.1.156). Catalysed by adenosylcobinamide kinase / adenosylcobinamide-phosphate guanylyltransferase: X970_04495. Alternatively: Adenosyl cobinamide + GTP <=> Adenosyl cobinamide phosphate + GDP (R06558, EC 2.7.1.156). Catalysed by adenosylcobinamide kinase / adenosylcobinamide-phosphate guanylyltransferase: X970_04495.
- Alternative to steps 3-4: Adenosyl cobyrinate hexaamide => Adenosyl cobinamide phosphate. Adenosyl cobyrinate hexaamide + D-1-Aminopropan-2-ol O-phosphate + ATP <=> Adenosyl cobinamide phosphate + ADP + Orthophosphate (R06529, EC 6.3.1.10). Catalysed by cobalamin biosynthesis protein CobC: X970_04485; adenosylcobinamide-phosphate synthase: X970_04480.
Step 5: Adenosyl cobinamide phosphate => Adenosine-GDP-cobinamide. Adenosyl cobinamide phosphate + GTP <=> Adenosine-GDP-cobinamide + Diphosphate (R05222, EC 2.7.7.62). Catalysed by adenosylcobinamide kinase / adenosylcobinamide-phosphate guanylyltransferase: X970_04495.
Step 6: New starting compound: Dimethylbenzimidazole => N1-(5-Phospho-alpha-D-ribosyl)-5,6-dimethylbenzimidazole. Nicotinate D-ribonucleotide + Dimethylbenzimidazole <=> Nicotinate + N1-(5-Phospho-alpha-D-ribosyl)-5,6-dimethylbenzimidazole + H+ (R04148, EC 2.4.2.21). Catalysed by nicotinate-nucleotide--dimethylbenzimidazole phosphoribosyltransferase: X970_04500.
Step 7: N1-(5-Phospho-alpha-D-ribosyl)-5,6-dimethylbenzimidazole => alpha-Ribazole. N1-(5-Phospho-alpha-D-ribosyl)-5,6-dimethylbenzimidazole + H2O <=> alpha-Ribazole + Orthophosphate (R04594, EC 3.1.3.73). Catalysed by alpha-ribazole phosphatase: X970_04505.
Step 8: Adenosine-GDP-cobinamide + alpha-Ribazole => Cobamide coenzyme. Cobamide coenzyme + GMP <=> Adenosine-GDP-cobinamide + alpha-Ribazole (R05223, EC 2.7.8.26). Catalysed by adenosylcobinamide-GDP ribazoletransferase: X970_04510.

[Siroheme biosynthesis, glutamyl-tRNA => siroheme (module M00846, complete in this genome)]
Step 1: L-Glutamyl-tRNA(Glu) => (S)-4-Amino-5-oxopentanoate. Reaction R04109 (X970_02155), as in step 2 of module M00121.
Step 2: (S)-4-Amino-5-oxopentanoate => 5-Aminolevulinate. Reaction R02272 (X970_22455), as in step 3 of module M00121.
Step 3: 5-Aminolevulinate => Porphobilinogen. Reaction R00036 (X970_14010), as in step 4 of module M00121.
Step 4: Porphobilinogen => Hydroxymethylbilane. Reaction R00084 (X970_26655), as in step 5 of module M00121.
Step 5: Hydroxymethylbilane => Uroporphyrinogen III. Reaction R03165 (X970_26660), as in step 6 of module M00121.
Step 6: Uroporphyrinogen III => Precorrin 2. 2 S-Adenosyl-L-methionine + Uroporphyrinogen III <=> 2 S-Adenosyl-L-homocysteine + Precorrin 2 (R03194, EC 2.1.1.107). Catalysed by uroporphyrin-III C-methyltransferase / precorrin-2 dehydrogenase / sirohydrochlorin ferrochelatase: X970_15885; uroporphyrin-III C-methyltransferase: X970_06295; uroporphyrin-III C-methyltransferase: X970_26665.
Step 7: Precorrin 2 => Sirohydrochlorin. Precorrin 2 + NAD+ <=> Sirohydrochlorin + NADH + H+ (R03947, EC 1.3.1.76). Catalysed by uroporphyrin-III C-methyltransferase / precorrin-2 dehydrogenase / sirohydrochlorin ferrochelatase: X970_15885.
Step 8: Sirohydrochlorin => Siroheme. Siroheme + 2 H+ <=> Fe2+ + Sirohydrochlorin (R02864, EC 4.99.1.4). Catalysed by uroporphyrin-III C-methyltransferase / precorrin-2 dehydrogenase / sirohydrochlorin ferrochelatase: X970_15885.

[Cobalamin biosynthesis, anaerobic, uroporphyrinogen III => sirohydrochlorin => cobyrinate a,c-diamide (module M00924, partly present)]
Step 1: Uroporphyrinogen III => Precorrin 2. Reaction R03194 (X970_15885, X970_06295, X970_26665), as in step 6 of module M00846.
Step 2: Precorrin 2 => Sirohydrochlorin. Reaction R03947 (X970_15885), as in step 7 of module M00846.
Step 3: Sirohydrochlorin => Cobalt-sirohydrochlorin. Reaction R05807. No gene is listed for this step.
Step 4: Cobalt-sirohydrochlorin => Cobalt-factor III. Cobalt-sirohydrochlorin + S-Adenosyl-L-methionine <=> Cobalt-factor III + S-Adenosyl-L-homocysteine (R05808, EC 2.1.1.151). Catalysed by precorrin-2/cobalt-factor-2 C20-methyltransferase: X970_22675.
Step 5: Cobalt-factor III => Cobalt-precorrin 4. S-Adenosyl-L-methionine + Cobalt-factor III + Reduced acceptor <=> S-Adenosyl-L-homocysteine + Cobalt-precorrin 4 + Acceptor (R11580, EC 2.1.1.272). Catalysed by cobalt-precorrin 5A hydrolase / cobalt-factor III methyltransferase / precorrin-3B C17-methyltransferase: X970_22670.
Step 6: Cobalt-precorrin 4 => Cobalt-precorrin 5A. Cobalt-precorrin 4 + S-Adenosyl-L-methionine <=> Cobalt-precorrin 5A + S-Adenosyl-L-homocysteine (R05810, EC 2.1.1.271). Catalysed by precorrin-4/cobalt-precorrin-4 C11-methyltransferase: X970_13445.
Step 7: Cobalt-precorrin 5A => Cobalt-precorrin 5B. Cobalt-precorrin 5A + H2O <=> Cobalt-precorrin 5B + Acetaldehyde (R07772, EC 3.7.1.12). Catalysed by cobalt-precorrin 5A hydrolase: X970_13440; cobalt-precorrin 5A hydrolase / cobalt-factor III methyltransferase / precorrin-3B C17-methyltransferase: X970_22670.
Step 8: Cobalt-precorrin 5B => Cobalt-precorrin 6. Cobalt-precorrin 5B + S-Adenosyl-L-methionine <=> Cobalt-precorrin 6 + S-Adenosyl-L-homocysteine (R07773, EC 2.1.1.195). Catalysed by cobalt-precorrin-5B (C1)-methyltransferase: X970_22700.
Step 9: Cobalt-precorrin 6 => Cobalt-dihydro-precorrin 6. Cobalt-precorrin 6 + NADH + H+ <=> Cobalt-dihydro-precorrin 6 + NAD+ (R05812, EC 1.3.1.106). Catalysed by precorrin-6A/cobalt-precorrin-6A reductase: X970_22705.
Step 10: Cobalt-dihydro-precorrin 6 => Cobalt-precorrin 7. Cobalt-dihydro-precorrin 6 + S-Adenosyl-L-methionine <=> Cobalt-precorrin 7 + S-Adenosyl-L-homocysteine + CO2 (R07774, EC 2.1.1.196). Catalysed by precorrin-6B C5,15-methyltransferase / cobalt-precorrin-6B C5,C15-methyltransferase: X970_22695.
Step 11: Cobalt-precorrin 7 => Cobalt-precorrin 8. Cobalt-precorrin 7 + S-Adenosyl-L-methionine <=> Cobalt-precorrin 8 + S-Adenosyl-L-homocysteine (R07775, EC 2.1.1.289). Catalysed by precorrin-6B C5,15-methyltransferase / cobalt-precorrin-6B C5,C15-methyltransferase: X970_22695.
Step 12: Cobalt-precorrin 8 <=> Cobyrinate (R05814, EC 5.4.99.60). Catalysed by precorrin-8X/cobalt-precorrin-8 methylmutase: cobH (X970_22680).
Step 13: Cobyrinate => Cob(II)yrinate a,c diamide. Cobyrinate + 2 L-Glutamine + 2 ATP + 2 H2O <=> Cob(II)yrinate a,c diamide + 2 L-Glutamate + 2 ADP + 2 Orthophosphate (R05815, EC 6.3.5.11). Catalysed by cobyrinic acid a,c-diamide synthase: X970_04470.

[Cobalamin biosynthesis, aerobic, uroporphyrinogen III => precorrin 2 => cobyrinate a,c-diamide (module M00925, partly present)]
Step 1: Uroporphyrinogen III => Precorrin 2. Reaction R03194 (X970_15885, X970_06295, X970_26665), as in step 6 of module M00846.
Step 2: Precorrin 2 => Precorrin 3A. S-Adenosyl-L-methionine + Precorrin 2 <=> S-Adenosyl-L-homocysteine + Precorrin 3A + H+ (R03948, EC 2.1.1.130). Catalysed by precorrin-2/cobalt-factor-2 C20-methyltransferase: X970_22675.
Step 3: Precorrin 3A => Precorrin 3B. Precorrin 3A + Oxygen + NADH + H+ <=> Precorrin 3B + NAD+ + H2O (R05217, EC 1.14.13.83). Catalysed by precorrin-3B synthase: X970_22685.
Step 4: Precorrin 3B => Precorrin 4. S-Adenosyl-L-methionine + Precorrin 3B <=> S-Adenosyl-L-homocysteine + Precorrin 4 (R05180, EC 2.1.1.131). Catalysed by cobalt-precorrin 5A hydrolase / cobalt-factor III methyltransferase / precorrin-3B C17-methyltransferase: X970_22670.
Step 5: Precorrin 4 => Precorrin 5. S-Adenosyl-L-methionine + Precorrin 4 <=> S-Adenosyl-L-homocysteine + Precorrin 5 (R05181, EC 2.1.1.133). Catalysed by precorrin-4/cobalt-precorrin-4 C11-methyltransferase: X970_13445.
Step 6: Precorrin 5 => Precorrin 6X. Precorrin 6X + Acetate + S-Adenosyl-L-homocysteine <=> Precorrin 5 + S-Adenosyl-L-methionine + H2O (R05219, EC 2.1.1.152). Catalysed by precorrin-6A synthase: X970_15210.
Step 7: Precorrin 6X => Precorrin 6Y. Precorrin 6Y + NADP+ <=> Precorrin 6X + NADPH + H+ (R05150, EC 1.3.1.54). Catalysed by precorrin-6A/cobalt-precorrin-6A reductase: X970_22705.
Step 8: Precorrin 6Y => Precorrin 8X. 2 S-Adenosyl-L-methionine + Precorrin 6Y <=> 2 S-Adenosyl-L-homocysteine + Precorrin 8X + CO2 (R05149, EC 2.1.1.132). Catalysed by precorrin-6B C5,15-methyltransferase / cobalt-precorrin-6B C5,C15-methyltransferase: X970_22695.
Step 9: Precorrin 8X <=> Hydrogenobyrinate (R05177, EC 5.4.99.61). Catalysed by precorrin-8X/cobalt-precorrin-8 methylmutase: cobH.
Step 10: Hydrogenobyrinate => Hydrogenobyrinate a,c diamide. Hydrogenobyrinate + 2 L-Glutamine + 2 ATP + 2 H2O <=> Hydrogenobyrinate a,c diamide + 2 Orthophosphate + 2 L-Glutamate + 2 ADP (R05224, EC 6.3.5.9). Catalysed by cobyrinic acid a,c-diamide synthase: X970_04470.
Step 11: Hydrogenobyrinate a,c diamide => Cob(II)yrinate a,c diamide. Hydrogenobyrinate a,c diamide + Cobalt ion + ATP + H2O <=> Cob(II)yrinate a,c diamide + Orthophosphate + ADP + H+ (R05227, EC 6.6.1.2). Catalysed by cobaltochelatase CobN: X970_11595.

[Further reactions]
- Coproporphyrin III => Fe-coproporphyrin III. Fe-coproporphyrin III + 2 H+ <=> Coproporphyrin III + Fe2+ (R11329, EC 4.99.1.9). Catalysed by protoporphyrin/coproporphyrin ferrochelatase: X970_02215.
- Cob(I)yrinate a,c diamide => Adenosyl cobyrinate a,c diamide. Cob(I)yrinate a,c diamide + ATP <=> Adenosyl cobyrinate a,c diamide + Triphosphate (R05220, EC 2.5.1.17). Catalysed by cob(I)alamin adenosyltransferase: X970_21020; cob(I)alamin adenosyltransferase: X970_04465.
- Uroporphyrinogen I => Coproporphyrinogen I. Uroporphyrinogen I <=> Coproporphyrinogen I + 4 CO2 (R04972, EC 4.1.1.37). Catalysed by uroporphyrinogen decarboxylase: hemE.
- Protoporphyrin => Magnesium protoporphyrin. ATP + Protoporphyrin + Magnesium cation + H2O <=> ADP + Orthophosphate + Magnesium protoporphyrin + 2 H+ (R03877, EC 6.6.1.1). Catalysed by magnesium chelatase subunit I: X970_11600.
- Fe2+ => Fe3+. Oxygen + 4 Fe2+ + 4 H+ <=> 4 Fe3+ + 2 H2O (R00078, EC 1.16.3.1). Catalysed by bacterioferritin: X970_00815, X970_20170, X970_22830.
- Heme => Heme O. Heme + H2O + trans,trans-Farnesyl diphosphate <=> Heme O + Diphosphate (R07411, EC 2.5.1.141). Catalysed by heme o synthase: X970_02570, X970_26215.
- Heme O => Heme A. Heme O + H2O + 2 Acceptor <=> Heme A + 2 Reduced acceptor (R07412, EC 1.17.99.9). Catalysed by heme a synthase: X970_26210.
- Heme => Biliverdin-IX-delta + Fe2+. Heme + 3 Reduced acceptor + 3 Oxygen <=> Biliverdin-IX-delta + CO + Fe2+ + 3 Acceptor + 3 H2O (R11816, EC 1.14.99.58). Catalysed by heme oxygenase (biliverdin-IX-beta and delta-forming): X970_03365; heme oxygenase (biliverdin-IX-beta and delta-forming): X970_20975.
- Heme => Biliverdin-IX-beta + Fe2+. Heme + 3 Reduced acceptor + 3 Oxygen <=> Biliverdin-IX-beta + CO + Fe2+ + 3 Acceptor + 3 H2O (R11817, EC 1.14.99.58). Catalysed by heme oxygenase (biliverdin-IX-beta and delta-forming): X970_03365; heme oxygenase (biliverdin-IX-beta and delta-forming): X970_20975.
- Cob(I)alamin => Cobamide coenzyme. ATP + Cob(I)alamin <=> Triphosphate + Cobamide coenzyme (R01492, EC 2.5.1.17). Catalysed by cob(I)alamin adenosyltransferase: X970_21020; cob(I)alamin adenosyltransferase: X970_04465.
- Cobinamide => Adenosyl cobinamide. ATP + Cobinamide <=> Triphosphate + Adenosyl cobinamide (R07268, EC 2.5.1.17). Catalysed by cob(I)alamin adenosyltransferase: X970_21020; cob(I)alamin adenosyltransferase: X970_04465.

[Modules complete in this genome]
- Heme biosynthesis, plants and bacteria, glutamate => heme (M00121)
- Cobalamin biosynthesis, cobyrinate a,c-diamide => cobalamin (M00122)
- Siroheme biosynthesis, glutamyl-tRNA => siroheme (M00846)
